One subsystem of Path2Models BMID000000140967, a genome-scale metabolic model of Thermaerobacter marianensis (strain ATCC 700841 / DSM 12885 / JCM 10246 / 7p75a): 76 reactions and 67 genes.
The model assigns no subsystems; reactions are grouped by the KEGG pathway of their KEGG reaction, so a group may be only a fragment of its pathway. Arrows are two-way because the pipeline did not curate directions.

- UDP + ADP ⇌ ATP + UMP(2-) in the intracellular. ATP:UMP phosphotransferase (EC 2.7.4.14, 2.7.4.22, 2.7.4.25, 2.7.4.4), encoded by Tmar_1005 or Tmar_1113 or MetaCyc_GHKT_1041_MONOMER or MetaCyc_GHKT_1150_MONOMER.
- uracil + 5-phosphoribosyl diphosphate ⇌ diphosphate(3-) + UMP(2-) in the intracellular. UMP:diphosphate phospho-alpha-D-ribosyltransferase (EC 2.4.2.9), encoded by Tmar_0894 or MetaCyc_GHKT_930_MONOMER.
- orotate + 5-phosphoribosyl diphosphate ⇌ diphosphate(3-) + orotidine 5'-phosphate(3-) in the intracellular. Orotidine-5'-phosphate:diphosphate phospho-alpha-D-ribosyl-transferase (EC 2.4.2.10), encoded by Tmar_2045 or MetaCyc_GHKT_2084_MONOMER.
- H(+) + orotidine 5'-phosphate(3-) ⇌ CO(2) + UMP(2-) in the intracellular. orotidine-5'-phosphate carboxy-lyase (UMP-forming) (EC 4.1.1.23), encoded by Tmar_2046 or MetaCyc_GHKT_2085_MONOMER.
- 2 H(+) + H2O + N-carbamoyl-beta-alaninate ⇌ CO(2) + beta-alanine zwitterion + NH4(+) in the intracellular. N-Carbamoyl-beta-alanine amidohydrolase (EC 3.5.1.6), no gene assigned.
- 2 H(+) + CTP(3-) + ADP + phosphate ⇌ UTP (3-) + NH4(+) + ATP in the intracellular. UTP:ammonia ligase (ADP-forming) (EC 6.3.4.2), encoded by Tmar_2338.
- H(+) + H2O + cytosine ⇌ NH4(+) + uracil in the intracellular. Cytosine aminohydrolase (EC 3.5.4.1), encoded by Tmar_1477.
- H(+) + H2O + dCMP(2-) ⇌ NH4(+) + dUMP in the intracellular. dCMP aminohydrolase (EC 3.5.4.12, 3.5.4.14), encoded by Tmar_1661.
- H2O + dUTP(3-) ⇌ H(+) + diphosphate(3-) + dUMP in the intracellular. dUTP nucleotidohydrolase (EC 3.6.1.19, 3.6.1.23), encoded by Tmar_1028 or Tmar_0102 or Tmar_2231 or MetaCyc_GHKT_1064_MONOMER.
- dUDP + ADP ⇌ dUMP + ATP in the intracellular. ATP:dUMP phosphotransferase (EC 2.7.4.14, 2.7.4.22, 2.7.4.25, 2.7.4.4, 2.7.4.9, 2.7.4.-), encoded by Tmar_0078.
- H(+) + dUMP + ADP ⇌ ATP + 2'-deoxyuridine in the intracellular. ATP:deoxyuridine 5'-phosphotransferase (EC 2.7.1.21, 2.7.1.76), encoded by Tmar_1235 or MetaCyc_GHKT_1272_MONOMER.
- 2'-deoxyuridine + phosphate ⇌ uracil + 2-deoxy-alpha-D-ribose 1-phosphate(2-) in the intracellular. deoxyuridine:orthophosphate 2-deoxy-D-ribosyltransferase (EC 2.4.2.1, 2.4.2.2, 2.4.2.23, 2.4.2.4), encoded by MetaCyc_GHKT_1270_MONOMER.
- thymidine + phosphate ⇌ thymine + 2-deoxy-alpha-D-ribose 1-phosphate(2-) in the intracellular. thymidine:phosphate deoxy-alpha-D-ribosyltransferase (EC 2.4.2.2, 2.4.2.4), encoded by MetaCyc_GHKT_1270_MONOMER.
- H(+) + H2O + 5-methylcytosine ⇌ NH4(+) + thymine in the intracellular. 5-Methylcytosine aminohydrolase (EC 3.5.4.1), encoded by Tmar_1477.
- H(+) + H2O + dCTP(3-) ⇌ NH4(+) + dUTP(3-) in the intracellular. dCTP aminohydrolase (EC 3.5.4.13, 3.5.4.14), encoded by MetaCyc_GHKT_1064_MONOMER.
- 2 H(+) + dUDP + UMP(2-) ⇌ uridine + dUTP(3-) in the intracellular. dUTP:uridine 5'-phosphotransferase (EC 2.7.1.48), encoded by Tmar_0146.
- 2 H(+) + CMP + dUDP ⇌ cytidine + dUTP(3-) in the intracellular. dUTP:cytidine 5'-phosphotransferase (EC 2.7.1.48), encoded by Tmar_0146.
- H(+) + CMP + ADP ⇌ ATP + cytidine in the intracellular. ATP:cytidine 5'-phosphotransferase (EC 2.7.1.-, 2.7.1.48, 2.7.1.76), encoded by Tmar_0146.
- 2 H(+) + UDP + CMP ⇌ UTP (3-) + cytidine in the intracellular. UTP:cytidine 5'-phosphotransferase (EC 2.7.1.48), encoded by Tmar_0146.
- H(+) + cytidine + GTP ⇌ H(+) + GDP(2-) + CMP in the intracellular. GTP:cytidine 5'-phosphotransferase (EC 2.7.1.-, 2.7.1.48), encoded by Tmar_0146.
- H(+) + uridine + GTP ⇌ H(+) + GDP(2-) + UMP(2-) in the intracellular. GTP:uridine 5'-phosphotransferase (EC 2.7.1.48), encoded by Tmar_0146 or MetaCyc_GHKT_171_MONOMER.
- H(+) + ADP + UMP(2-) ⇌ uridine + ATP in the intracellular. ATP:uridine 5'-phosphotransferase (EC 2.7.1.48), encoded by Tmar_0146 or MetaCyc_GHKT_171_MONOMER.
- 2 H(+) + UDP + UMP(2-) ⇌ UTP (3-) + uridine in the intracellular. UTP:uridine 5'-phosphotransferase (EC 2.7.1.48), encoded by Tmar_0146.
- 2 H(+) + UMP(2-) + IDP ⇌ uridine + ITP(3-) in the intracellular. ITP:uridine 5'-phosphotransferase (EC 2.7.1.48), encoded by Tmar_0146.
- 2 H(+) + CMP + IDP ⇌ cytidine + ITP(3-) in the intracellular. ITP:cytidine 5'-phosphotransferase (EC 2.7.1.48), encoded by Tmar_0146.
- H(+) + CMP + dADP ⇌ dATP + cytidine in the intracellular. dATP:cytidine 5'-phosphotransferase (EC 2.7.1.48), encoded by Tmar_0146.
- 2 H(+) + CMP + dGDP ⇌ cytidine + dGTP(3-) in the intracellular. dGTP:cytidine 5'-phosphotransferase (EC 2.7.1.48), encoded by Tmar_0146.
- 2 H(+) + dTDP + CMP ⇌ cytidine + dTTP(3-) in the intracellular. dTTP:cytidine 5'-phosphotransferase (EC 2.7.1.48), encoded by Tmar_0146.
- 2 H(+) + CMP + dCDP ⇌ cytidine + dCTP(3-) in the intracellular. dCTP:cytidine 5'-phosphotransferase (EC 2.7.1.48), encoded by Tmar_0146.
- H2O + CMP ⇌ cytidine + phosphate in the intracellular. Cytidine-5'-monophosphate phosphohydrolase (EC 3.1.3.1, 3.1.3.2, 3.1.3.5), encoded by Tmar_1092.
- cytidine + phosphate ⇌ alpha-D-ribose 1-phosphate(2-) + cytosine in the intracellular. Cytidine:orthophosphate alpha-D-ribosyltransferase (EC 2.4.2.2), encoded by Tmar_1233.
- H2O + cytidine ⇌ beta-D-ribose + cytosine in the intracellular. Cytidine ribohydrolase (EC 3.2.2.1, 3.2.2.3, 3.2.2.8), encoded by Tmar_1233.
- uridine + phosphate ⇌ uracil + alpha-D-ribose 1-phosphate(2-) in the intracellular. Uridine:phosphate alpha-D-ribosyltransferase (EC 2.4.2.2, 2.4.2.3), encoded by MetaCyc_GHKT_1270_MONOMER.
- H2O + pseudouridine 5'-phosphate(2-) ⇌ uracil + D-ribose 5-phosphate in the intracellular. uracil hydro-lyase (adding D-ribose 5-phosphate;pseudouridine-5'-phosphate-forming) (EC 3.2.-.-, 4.2.1.70), encoded by Tmar_1525.
- H(+) + uracil + NADPH ⇌ NADP(+) + 5,6-dihydrouracil in the intracellular. 5,6-Dihydrouracil:NADP+ oxidoreductase (EC 1.3.1.1, 1.3.1.2), no gene assigned.
- H2O + 5,6-dihydrouracil ⇌ H(+) + N-carbamoyl-beta-alaninate in the intracellular. 5,6-Dihydrouracil amidohydrolase (EC 3.5.2.2), encoded by MetaCyc_GHKT_1898_MONOMER or MetaCyc_GHKT_1979_MONOMER.
- H(+) + thioredoxin disulfide + NADPH ⇌ thioredoxin + NADP(+) in the intracellular. NADPH:oxidized-thioredoxin oxidoreductase (EC 1.6.4.5, 1.8.1.9), encoded by Tmar_0111 or Tmar_0773 or Tmar_0789 or MetaCyc_GHKT_129_MONOMER.
- H(+) + thymine + NADPH ⇌ NADP(+) + 5,6-dihydrothymine in the intracellular. 5,6-Dihydrothymine:NADP+ oxidoreductase (EC 1.3.1.2), no gene assigned.
- H2O + 5,6-dihydrothymine ⇌ H(+) + 3-ureido-isobutyrate in the intracellular. 5,6-Dihydrothymine amidohydrolase (EC 3.5.2.2), encoded by MetaCyc_GHKT_1898_MONOMER or MetaCyc_GHKT_1979_MONOMER.
- H(+) + (6R)-5,10-methylenetetrahydrofolate + dUMP + NADPH ⇌ dTMP + NADP(+) + (6S)-5,6,7,8-tetrahydrofolate in the intracellular. 5,10-methylenetetrahydrofolate,NADPH:dUMP C-methyltransferase (EC 2.1.1.148), encoded by MetaCyc_GHKT_414_MONOMER.
- dTDP + ADP ⇌ dTMP + ATP in the intracellular. ATP:dTMP phosphotransferase (EC 2.7.4.12, 2.7.4.9), encoded by Tmar_0078 or MetaCyc_GHKT_95_MONOMER.
- H2O + dTMP ⇌ thymidine + phosphate in the intracellular. Thymidylate 5'-phosphohydrolase (EC 3.1.3.35, 3.1.3.5), encoded by Tmar_1092.
- H(+) + dTMP + ADP ⇌ ATP + thymidine in the intracellular. ATP:thymidine 5'-phosphotransferase (EC 2.7.1.21), encoded by Tmar_1235 or MetaCyc_GHKT_1272_MONOMER.
- (6R)-5,10-methylenetetrahydrofolate + dUMP ⇌ dTMP + dihydrofolate(2-) in the intracellular. 5,10-Methylenetetrahydrofolate:dUMP C-methyltransferase (EC 2.1.1.45), no gene assigned.
- thioredoxin + UDP ⇌ thioredoxin disulfide + H2O + dUDP in the intracellular. 2'-Deoxyuridine 5'-diphosphate:oxidized-thioredoxin 2'-oxidoreductase (EC 1.17.4.1), encoded by Tmar_0327 or Tmar_1514 or Tmar_2004 or Tmar_2005 or MetaCyc_GHKT_1553_MONOMER or MetaCyc_GHKT_2043_MONOMER.
- H(+) + ATP + dUDP ⇌ dUTP(3-) + ADP in the intracellular. ATP:dUDP phosphotransferase (EC 2.7.4.6), encoded by Tmar_1099.
- thioredoxin + CDP ⇌ thioredoxin disulfide + H2O + dCDP in the intracellular. 2'-Deoxycytidine diphosphate:oxidized-thioredoxin 2'-oxidoreductase (EC 1.17.4.1), encoded by Tmar_0327 or Tmar_1514 or Tmar_2004 or Tmar_2005 or MetaCyc_GHKT_353_MONOMER or MetaCyc_GHKT_1553_MONOMER or MetaCyc_GHKT_2044_MONOMER.
- 2 H(+) + dCDP + UMP(2-) ⇌ uridine + dCTP(3-) in the intracellular. dCTP:uridine 5'-phosphotransferase (EC 2.7.1.48), encoded by Tmar_0146.
- H(+) + ATP + dCDP ⇌ dCTP(3-) + ADP in the intracellular. ATP:dCDP phosphotransferase (EC 2.7.4.6), encoded by Tmar_1099 or MetaCyc_GHKT_1135_MONOMER.
- diphosphate(3-) + DNA ⇌ dCTP(3-) + DNA in the intracellular. Deoxycytidine triphosphate:DNA deoxynucleotidyltransferase (DNA-directed) (EC 2.7.7.7), encoded by Tmar_0002 or Tmar_0072 or Tmar_0080 or Tmar_0370 or Tmar_0422 or Tmar_2194.
- diphosphate(3-) + DNA ⇌ dTTP(3-) + DNA in the intracellular. deoxythymidine triphosphate:DNA deoxynucleotidyltransferase (DNA-directed) (EC 2.7.7.7), encoded by Tmar_0002 or Tmar_0072 or Tmar_0080 or Tmar_0370 or Tmar_0422 or Tmar_2194.
- 2 H(+) + dTDP + UMP(2-) ⇌ uridine + dTTP(3-) in the intracellular. dTTP:uridine 5'-phosphotransferase (EC 2.7.1.48), encoded by Tmar_0146.
- H(+) + dTDP + ATP ⇌ dTTP(3-) + ADP in the intracellular. ATP:dTDP phosphotransferase (EC 2.7.4.6), encoded by Tmar_1099 or MetaCyc_GHKT_1135_MONOMER.
- H(+) + dADP + UMP(2-) ⇌ dATP + uridine in the intracellular. dATP:uridine 5'-phosphotransferase (EC 2.7.1.48), encoded by Tmar_0146.
- 2 H(+) + dGDP + UMP(2-) ⇌ uridine + dGTP(3-) in the intracellular. dGTP:uridine 5'-phosphotransferase (EC 2.7.1.48), encoded by Tmar_0146.
- H2O + UMP(2-) ⇌ uridine + phosphate in the intracellular. Uridine 5'-monophosphate phosphohydrolase (EC 3.1.3.1, 3.1.3.2, 3.1.3.25, 3.1.3.31, 3.1.3.5, 3.1.4.16), encoded by Tmar_1092.
- H(+) + H2O + cytidine ⇌ NH4(+) + uridine in the intracellular. Cytidine aminohydrolase (EC 3.5.4.5), no gene assigned.
- H(+) + H2O + 2'-deoxycytidine ⇌ NH4(+) + 2'-deoxyuridine in the intracellular. Deoxycytidine aminohydrolase (EC 3.5.4.14, 3.5.4.5), no gene assigned.
- dCDP + ADP ⇌ dCMP(2-) + ATP in the intracellular. ATP:dCMP phosphotransferase (EC 2.7.4.14, 2.7.4.25, 2.7.4.-), encoded by Tmar_1113 or MetaCyc_GHKT_1150_MONOMER.
- H2O + dCMP(2-) ⇌ 2'-deoxycytidine + phosphate in the intracellular. 2'-Deoxycytidine 5'-monophosphate phosphohydrolase (EC 3.1.3.-, 3.1.3.5), encoded by Tmar_1092.
- H2O + dCDP ⇌ H(+) + dCMP(2-) + phosphate in the intracellular. dCDP nucleotidohydrolase (EC 3.6.1.12, 3.6.1.15, 3.6.1.19, 3.6.1.6, 3.6.1.9), encoded by Tmar_1113.
- diphosphate(3-) + A 3'-phosphopolynucleotide ⇌ UTP (3-) + A 3'-phosphopolynucleotide in the intracellular. UTP:RNA uridylyltransferase (EC 2.7.7.48, 2.7.7.52, 2.7.7.6), encoded by Tmar_0915 or Tmar_2268 or Tmar_2302 or Tmar_2303.
- UDP + A 3'-phosphopolynucleotide ⇌ A 3'-phosphopolynucleotide + phosphate in the intracellular. polyribonucleotide:phosphate uridylyltransferase (EC 2.7.7.8), encoded by Tmar_1026.
- A 3'-phosphopolynucleotide + CTP(3-) ⇌ diphosphate(3-) + A 3'-phosphopolynucleotide in the intracellular. CTP:RNA cytidylyltransferase (DNA-directed) (EC 2.7.7.48, 2.7.7.6), encoded by Tmar_0915 or Tmar_2268 or Tmar_2302 or Tmar_2303.
- CDP + A 3'-phosphopolynucleotide ⇌ A 3'-phosphopolynucleotide + phosphate in the intracellular. polyribonucleotide:phosphate cytidylyltransferase (EC 2.7.7.8), encoded by Tmar_1026.
- H(+) + diphosphate(3-) + UMP(2-) ⇌ UTP (3-) + H2O in the intracellular. Uridine triphosphate pyrophosphohydrolase (EC 3.1.3.31, 3.1.4.1, 3.6.1.19, 3.6.1.23, 3.6.1.8, 3.6.1.9), encoded by Tmar_0102 or Tmar_2231.
- H(+) + UDP + ATP ⇌ UTP (3-) + ADP in the intracellular. ATP:UDP phosphotransferase (EC 2.7.4.6), encoded by Tmar_1099 or MetaCyc_GHKT_1135_MONOMER.
- 2 H(+) + CTP(3-) + ADP + L-glutamate + phosphate ⇌ UTP (3-) + H2O + ATP + L-glutamine zwitterion in the intracellular. UTP:L-glutamine amido-ligase (ADP-forming) (EC 6.3.4.2), encoded by Tmar_2338 or MetaCyc_GHKT_2397_MONOMER.
- H2O + 2 ATP + L-glutamine zwitterion + bicarbonate ⇌ 2 H(+) + carbamoyl phosphate(2-) + 2 ADP + L-glutamate + phosphate in the intracellular. hydrogen-carbonate:L-glutamine amido-ligase (ADP-forming, carbamate-phosphorylating) (EC 6.3.5.5), encoded by Tmar_2049 or Tmar_2050 or MetaCyc_GHKT_2088_MONOMER or MetaCyc_GHKT_2089_MONOMER.
- H(+) + N-carbamoyl-L-aspartate(2-) + phosphate ⇌ carbamoyl phosphate(2-) + L-aspartate(1-) in the intracellular. carbamoyl-phosphate:L-aspartate carbamoyltransferase (EC 2.1.3.2), encoded by Tmar_2052 or MetaCyc_GHKT_2091_MONOMER.
- orotate + succinate(2-) ⇌ (S)-dihydroorotate + fumarate(2-) in the intracellular. (S)-dihydroorotate:fumarate oxidoreductase (EC 1.3.98.1), encoded by Tmar_2047 or MetaCyc_GHKT_2086_MONOMER.
- H2O + (S)-dihydroorotate ⇌ H(+) + N-carbamoyl-L-aspartate(2-) in the intracellular. (S)-dihydroorotate amidohydrolase (EC 3.5.2.3), encoded by Tmar_1557 or Tmar_2051 or MetaCyc_GHKT_2090_MONOMER.
- orotate + a quinol ⇌ a quinone + (S)-dihydroorotate in the intracellular. (S)-dihydroorotate:quinone oxidoreductase (EC 1.3.5.2), encoded by Tmar_2047.
- H(+) + NADH(2-) + orotate ⇌ (S)-dihydroorotate + NAD(+) in the intracellular. (S)-dihydroorotate:NAD+ oxidoreductase (EC 1.3.1.14, 1.3.3.2, 1.3.99.11), encoded by Tmar_2047.
- H(+) + CDP + ATP ⇌ CTP(3-) + ADP in the intracellular. ATP:CDP phosphotransferase (EC 2.7.4.3, 2.7.4.6), encoded by Tmar_1099 or MetaCyc_GHKT_1135_MONOMER.
- CDP + ADP ⇌ ATP + CMP in the intracellular. ATP:CMP phosphotransferase (EC 2.7.4.14, 2.7.4.25, 2.7.4.3), encoded by Tmar_1113 or MetaCyc_GHKT_1150_MONOMER.

Subsystem: Pyrimidine metabolism